A KEGG organism pathway
Organism: Sinorhizobium meliloti RMO17 (Prokaryotes > Bacteria > Alphaproteobacteria > Sinorhizobium)
Derived from the reference map by orthology, which does not show that the pathway is active here.

[Genes]
  DU99_12195: D-alanine--D-alanine ligase [K01921; EC 6.3.2.4]
  DU99_05845: alanine racemase [K01775; EC 5.1.1.1]
  DU99_12245: UDP-N-acetylmuramoylalanyl-D-glutamyl-2,6-diaminopimelate--D-alanyl-D-alanine ligase [K01929; EC 6.3.2.10]
  mraY (DU99_12240): phospho-N-acetylmuramoyl-pentapeptide-transferase [K01000; EC 2.7.8.13]
  DU99_12225: UDP-diphospho-muramoylpentapeptide beta-N-acetylglucosaminyltransferase [K02563; EC 2.4.1.227]

This pathway is Vancomycin resistance - Sinorhizobium meliloti RMO17.
KEGG pathway smer01502
Class: Human Diseases > Drug resistance: antimicrobial

Vancomycin (VCM) is a glycopeptide antibiotic agent that inhibits the synthesis of peptidolgycan in the production of bacterial cell walls. It is active in most Gram-positive bacteria and acts by binding to the D-Ala-D-Ala C-terminus of pentapeptide, thus blocking the addition of subunits to the peptidoglycan backbone. The resistance to VCM was first described among enterococci in the late 1980s in Europe. Subsequently, vancomycin-resistant enteococci (VRE) have been observed in many countries. The genes encoding resistance are carried on plasmids that can tranfer themselves from cell to cell and on tranponsons that can jump from plamids to the chromosome. Up to now, at least six resistance operon types are characterized, namely VanA, VanB, VanC, VanD, VanE and VanG. The VanA and VanB operons are detected on plasmids or in the chromosome, whereas the rest are found in the chromosome. In addition, Streptomyces, which is non-pathogenic, non-glycopeptide-producing actinomycete, also shows high-level resistance to VCM. In Streptomyces, novel genes (vanK and vanJ) are characterized with no counterparts found in the resistance clusters of pathogenic bacteria. The expression of vancomycin resistance pathway is induced by the VanS-VanR two component system, and D-Ala-D-Lac or D-Ala-D-Ser dipsipeptides are formed in place of D-Ala-D-Ala dipeptide. Thus, VCM cannot bind to pentadepsipeptide[D-Lac] or pentadepsipeptide[D-Ser]. The D-Ala-D-Lac variation shows high levels of resistance to VCM, especially in VanA type, wheras the D-Ala-D-Ser variation shows low levels of resistance. The modified pepidoglycan can interact with cross-linking enzymes (PBPs), thus cell wall is successfully formed.
